Transport, Endoplasmic Reticular in Homo sapiens
Subsystem of H. sapiens Recon 1 (pascalaldo/bigg_models_data), a genome-scale metabolic model of Homo sapiens. It holds 94 reactions and 4 genes.

1. _11-deoxycortisol intracellular transport
   11-Deoxycortisol [cytosol] ⇌ 11-Deoxycortisol [endoplasmicReticulum]

2. _11-deoxycorticosterone intracellular transport
   11-Deoxycorticosterone [cytosol] ⇌ 11-Deoxycorticosterone [endoplasmicReticulum]

3. glucuronidated compound transport
   5alpha-Dihydrotestosterone glucuronide [cytosol] ⇌ 5alpha-Dihydrotestosterone glucuronide [endoplasmicReticulum]

4. _5 alpha dihydrotesterone intracellular transport
   5alpha-Dihydrotestosterone [endoplasmicReticulum] ⇌ 5alpha-Dihydrotestosterone [cytosol]

5. hydroxylated testosterone transport
   6 beta hydroxy testosterone [cytosol] ⇌ 6 beta hydroxy testosterone [endoplasmicReticulum]

6. cholesterol precursor intracellular transport
   7-Dehydrocholesterol [endoplasmicReticulum] ⇌ 7-Dehydrocholesterol [cytosol]

7. acetyl-coa transport
   Acetyl-CoA [cytosol] ⇌ Acetyl-CoA [endoplasmicReticulum]
   Genes: SLC33A1

8. glucuronidated compound transport
   Etiocholan-3alpha-ol-17-one 3-glucuronide [cytosol] ⇌ Etiocholan-3alpha-ol-17-one 3-glucuronide [endoplasmicReticulum]

9. S-Adenosyl-L-homocysteine intracellular diffusion
   S-Adenosyl-L-homocysteine [cytosol] ⇌ S-Adenosyl-L-homocysteine [endoplasmicReticulum]

10. S-Adenosyl-L-methionine intracellular diffusion
   S-Adenosyl-L-methionine [cytosol] ⇌ S-Adenosyl-L-methionine [endoplasmicReticulum]

11. AMP transporter, endoplasmic reticulum
   AMP [cytosol] ⇌ AMP [endoplasmicReticulum]

12. androsterone intracellular transport
   Androsterone [endoplasmicReticulum] ⇌ Androsterone [cytosol]

13. intracellular transport
   arachidonic acid [cytosol] ⇌ arachidonic acid [endoplasmicReticulum]

14. ADP/ATP transporter, endoplasmic reticulum, EC 2.7.4.6
   ADP [endoplasmicReticulum] + ATP [cytosol] ⇌ ADP [cytosol] + ATP [endoplasmicReticulum]

15. AMP/ATP transporter, endoplasmic reticulum
   AMP [endoplasmicReticulum] + ATP [cytosol] ⇌ AMP [cytosol] + ATP [endoplasmicReticulum]

16. glucuronidated compound transport
   Bilirubin beta-diglucuronide [cytosol] ⇌ Bilirubin beta-diglucuronide [endoplasmicReticulum]

17. glucuronidated compound transport
   Bilirubin monoglucuronide [cytosol] ⇌ Bilirubin monoglucuronide [endoplasmicReticulum]

18. lipid, flip-flop intracellular transport
   Bilirubin [cytosol] ⇌ Bilirubin [endoplasmicReticulum]

19. Benzene transporter, endoplasmic reticulum
   Benzoate [cytosol] ⇌ Benzoate [endoplasmicReticulum]

20. carbamoyl phosphate transport, endoplasmic reticulum
   Carbamoyl phosphate [cytosol] + Phosphate [cytosol] + Diphosphate [cytosol] ⇌ Carbamoyl phosphate [endoplasmicReticulum] + Phosphate [endoplasmicReticulum] + Diphosphate [endoplasmicReticulum]
   Evidence: PMID 8384451, 12192101

21. ceramide transport protein
   ceramide (homo sapiens) [cytosol] ⇌ ceramide (homo sapiens) [endoplasmicReticulum]
   Genes: CERT1
   Evidence: PMID 12803919, 14685229, 15907394, 15596449

22. ceramide transport protein
   glucocerebroside (homo sapiens) [cytosol] ⇌ glucocerebroside (homo sapiens) [endoplasmicReticulum]
   Genes: CERT1
   Evidence: PMID 12803919, 14685229, 15907394, 15596449

23. choline intracellular transport
   Choline [endoplasmicReticulum] ⇌ Choline [cytosol]

24. CO2 endoplasmic reticular transport via diffusion
   CO2 [cytosol] ⇌ CO2 [endoplasmicReticulum]

25. COA transporter, endoplasmic reticulum
   CoA [cytosol] ⇌ CoA [endoplasmicReticulum]

26. cortisol intracellular transport
   Cortisol [cytosol] ⇌ Cortisol [endoplasmicReticulum]

27. corticosterone intracellular transport
   Corticosterone [cytosol] ⇌ Corticosterone [endoplasmicReticulum]

28. diacylglycerol ER export
   diacylglycerol (homo sapiens) [endoplasmicReticulum] → diacylglycerol (homo sapiens) [cytosol]

29. xenobiotic transport
   hydroxylated ebastine [endoplasmicReticulum] ⇌ hydroxylated ebastine [cytosol]

30. xenobiotic transport
   Ebastine c [endoplasmicReticulum] ⇌ Ebastine c [cytosol]

31. glucuronidated compound transport
   estradiol glucuronide [cytosol] ⇌ estradiol glucuronide [endoplasmicReticulum]

32. estradiol intracellular transport
   Estradiol [endoplasmicReticulum] ⇌ Estradiol [cytosol]

33. glucuronidated compound transport
   16-Glucuronide-estriol [cytosol] ⇌ 16-Glucuronide-estriol [endoplasmicReticulum]

34. estriol intracellular transport
   Estriol c [endoplasmicReticulum] ⇌ Estriol c [cytosol]

35. glucuronidated compound transport
   estrone glucuronide [cytosol] ⇌ estrone glucuronide [endoplasmicReticulum]

36. estrone intracellular transport
   Estrone [endoplasmicReticulum] ⇌ Estrone [cytosol]

37. FADH2 transporter, endoplasmic reticulum
   FADH2 [cytosol] → FADH2 [endoplasmicReticulum]

38. FAD transporter, endoplasmic reticulum
   FAD [endoplasmicReticulum] → FAD [cytosol]

39. FOR transporter, endoplasmic reticulum
   Formate [cytosol] ⇌ Formate [endoplasmicReticulum]

40. glucose 6-phosphate endoplasmic reticular transport via diffusion
   D-Glucose 6-phosphate [cytosol] ⇌ D-Glucose 6-phosphate [endoplasmicReticulum]
   Genes: SLC37A4
   Evidence: PMID 11879177, 11140953, 9428641, 11032333

41. glucosaminyl-acylphosphatidylinositol ER flippase
   glucosaminyl-acylphosphatidylinositol [cytosol] → glucosaminyl-acylphosphatidylinositol [endoplasmicReticulum]
   Evidence: PMID 14517336

42. D-glucurono-6,3-lactone transport, endoplasmic reticulum
   D-glucurono-6,3-lactone [cytosol] ⇌ D-glucurono-6,3-lactone [endoplasmicReticulum]
   Evidence: PMID 3779687

43. glucuronate endoplasmic reticular transport
   D-Glucuronate [cytosol] → D-Glucuronate [endoplasmicReticulum]

44. glucose transport, endoplasmic reticulum
   D-Glucose [cytosol] ⇌ D-Glucose [endoplasmicReticulum]
   Evidence: PMID 11879177

45. intracellular transport
   L-Glutamate [cytosol] ⇌ L-Glutamate [endoplasmicReticulum]

46. glutathione transport via diffusion
   Reduced glutathione [cytosol] ⇌ Reduced glutathione [endoplasmicReticulum]

47. gulonolactone endoplasmic reticular transport
   L-Gulono-1,4-lactone [cytosol] → L-Gulono-1,4-lactone [endoplasmicReticulum]
   Evidence: PMID 11458272

48. L-gulonate endoplasmic reticular export
   L-Gulonate [endoplasmicReticulum] → L-Gulonate [cytosol]

49. H2O endoplasmic reticulum transport
   H2O [cytosol] ⇌ H2O [endoplasmicReticulum]

50. palmitate ER export
   Hexadecanoate (n-C16:0) [endoplasmicReticulum] → Hexadecanoate (n-C16:0) [cytosol]

51. hydroxylated estrogen derivative transport
   4,17 dihydroxy estradiol [cytosol] ⇌ 4,17 dihydroxy estradiol [endoplasmicReticulum]

52. H transporter, endoplasmic reticulum
   H+ [cytosol] ⇌ H+ [endoplasmicReticulum]

53. leukotriene intracellular transport
   Leukotriene A4 [cytosol] ⇌ Leukotriene A4 [endoplasmicReticulum]

54. leukotriene intracellular transport
   Leukotriene B4 [cytosol] ⇌ Leukotriene B4 [endoplasmicReticulum]

55. leukotriene intracellular transport
   Leukotriene D4 [cytosol] ⇌ Leukotriene D4 [endoplasmicReticulum]

56. mannose efflux from endoplasmic reticulum
   D-Mannose [endoplasmicReticulum] → D-Mannose [cytosol]

57. Methanol transporter, endoplasmic reticulum
   Methanol [cytosol] ⇌ Methanol [endoplasmicReticulum]

58. NADH transporter, endoplasmic reticulum
   NADH [cytosol] → NADH [endoplasmicReticulum]

59. NADPH transporter, endoplasmic reticulum
   NADPH [cytosol] → NADPH [endoplasmicReticulum]

60. NADP transporter, endoplasmic reticulum
   NADP+ [endoplasmicReticulum] → NADP+ [cytosol]

61. NAD transporter, endoplasmic reticulum
   NAD+ [endoplasmicReticulum] → NAD+ [cytosol]

62. O2  transport, endoplasmic reticulum
   O2 [cytosol] ⇌ O2 [endoplasmicReticulum]

63. phosphatidate scramblase
   phosphatidic acid (homo sapiens) [cytosol] ⇌ phosphatidic acid (homo sapiens) [endoplasmicReticulum]
   Evidence: PMID 10856717

64. phosphatidylcholine scramblase
   Phosphatidylcholine (homo sapiens) [cytosol] ⇌ Phosphatidylcholine (homo sapiens) [endoplasmicReticulum]
   Evidence: PMID 10856717

65. phosphatidylethanolamine scramblase
   phosphatidylethanolamine (homo sapiens) [cytosol] ⇌ phosphatidylethanolamine (homo sapiens) [endoplasmicReticulum]
   Evidence: PMID 15311932, 10856717

66. phosphate transport, endoplasmic reticulum
   Phosphate [endoplasmicReticulum] ⇌ Phosphate [cytosol]
   Genes: SLC37A4
   Evidence: PMID 11879177

67. Diphosphate transporter, endoplasmic reticulum
   Diphosphate [cytosol] ⇌ Diphosphate [endoplasmicReticulum]

68. pregnenolone intracellular transport
   Pregnenolone [cytosol] ⇌ Pregnenolone [endoplasmicReticulum]

69. phosphatidylserine scramblase
   phosphatidylserine (homo sapiens) [cytosol] ⇌ phosphatidylserine (homo sapiens) [endoplasmicReticulum]
   Evidence: PMID 10856717

70. retinoyl glucuronide efflux (13-cis) from ER
   13-cis-retinoyl glucuronide [endoplasmicReticulum] → 13-cis-retinoyl glucuronide [cytosol]
   Evidence: PMID 2324641, 14704335

71. retinoyl glucuronide efflux (13-cis)
   13-cis-retinoyl glucuronide [cytosol] → 13-cis-retinoyl glucuronide [extraorganism]
   Evidence: PMID 2324641, 14704335

72. retinoyl glucuronide efflux from ER
   retinoyl glucuronide [endoplasmicReticulum] → retinoyl glucuronide [cytosol]
   Evidence: PMID 2324641, 14704335

73. retinoic acid transport in ER
   Retinoate [cytosol] → Retinoate [endoplasmicReticulum]
   Evidence: PMID 14704335

74. retinoic acid transport in ER (13-cis)
   13-cis-retinoate [cytosol] → 13-cis-retinoate [endoplasmicReticulum]
   Evidence: PMID 14704335

75. sph1p intracellular transport
   Sphinganine 1-phosphate [cytosol] ⇌ Sphinganine 1-phosphate [endoplasmicReticulum]
   Evidence: PMID 15585321, 15052333

76. sphinganine intracellular transport
   Sphinganine [endoplasmicReticulum] ⇌ Sphinganine [cytosol]

77. sphingosine intracellular transport
   Sphingosine [cytosol] ⇌ Sphingosine [endoplasmicReticulum]

78. sphingosine-1-phosphate transport
   Sphingosine 1-phosphate [cytosol] ⇌ Sphingosine 1-phosphate [endoplasmicReticulum]
   Evidence: PMID 15585321, 15052333

79. trimethyl-L-lysine transport (ER to cytosol)
   N6,N6,N6-Trimethyl-L-lysine [endoplasmicReticulum] → N6,N6,N6-Trimethyl-L-lysine [cytosol]

80. glucuronidated compound transport
   testosterone glucuronide [cytosol] ⇌ testosterone glucuronide [endoplasmicReticulum]

81. testosterone intracellular transport
   Testosterone [endoplasmicReticulum] ⇌ Testosterone [cytosol]

82. thromboxane A2 intracellular transport
   Thromboxane A2 [cytosol] ⇌ Thromboxane A2 [endoplasmicReticulum]

83. lipid, flip-flop intracellular transport
   3alpha,7alpha-Dihydroxy-5beta-cholestane [cytosol] ⇌ 3alpha,7alpha-Dihydroxy-5beta-cholestane [endoplasmicReticulum]
   Evidence: PMID 12840657

84. lipid, flip-flop intracellular transport
   7alpha-Hydroxycholest-4-en-3-one [cytosol] ⇌ 7alpha-Hydroxycholest-4-en-3-one [endoplasmicReticulum]
   Evidence: PMID 12840657

85. lipid, flip-flop intracellular transport
   7alpha,12alpha-Dihydroxycholest-4-en-3-one [cytosol] ⇌ 7alpha,12alpha-Dihydroxycholest-4-en-3-one [endoplasmicReticulum]
   Evidence: PMID 12840657

86. lipid, flip-flop intracellular transport
   7alpha,12alpha-Dihydroxycholest-4-en-3-one [mitochondria] ⇌ 7alpha,12alpha-Dihydroxycholest-4-en-3-one [endoplasmicReticulum]
   Evidence: PMID 12840657

87. _24 trihydroxy cholesterol transport
   7-alpha,24(S)-Dihydroxycholesterol [endoplasmicReticulum] ⇌ 7-alpha,24(S)-Dihydroxycholesterol [cytosol]

88. _25 trihydroxy cholesterol transport
   7-alpha,25-Dihydroxycholesterol [endoplasmicReticulum] ⇌ 7-alpha,25-Dihydroxycholesterol [cytosol]

89. _27 trihydroxy cholesterol transport
   7-alpha,27-Dihydroxycholesterol [endoplasmicReticulum] ⇌ 7-alpha,27-Dihydroxycholesterol [cytosol]

90. lipid, flip-flop intracellular transport
   3alpha,7alpha,12alpha-Trihydroxy-5beta-cholestane [cytosol] ⇌ 3alpha,7alpha,12alpha-Trihydroxy-5beta-cholestane [endoplasmicReticulum]
   Evidence: PMID 12840657

91. UDPGlcA endoplasmic reticulum transport via UMP antiport
   UDP-D-glucuronate [endoplasmicReticulum] + UMP [cytosol] ⇌ UDP-D-glucuronate [cytosol] + UMP [endoplasmicReticulum]
   Genes: SLC35D1
   Evidence: PMID 11322953

92. UDP-Glc endoplasmic reticulum transport via CMP antiport
   UDPglucose [cytosol] + UMP [endoplasmicReticulum] ⇌ UDPglucose [endoplasmicReticulum] + UMP [cytosol]
   Evidence: PMID 10369669

93. UDP-Xyl endoplasmic reticular transport via CMP antiport
   UDP-D-xylose [cytosol] + UMP [endoplasmicReticulum] ⇌ UDP-D-xylose [endoplasmicReticulum] + UMP [cytosol]

94. UDP-GalNAc endoplasmic reticulum transport via CMP antiport
   UDP-N-acetyl-D-galactosamine [cytosol] + UMP [endoplasmicReticulum] ⇌ UDP-N-acetyl-D-galactosamine [endoplasmicReticulum] + UMP [cytosol]
   Genes: SLC35D1
   Evidence: PMID 11322953

Genes: SLC33A1, CERT1, SLC37A4, SLC35D1